One subsystem of AGORA2 Bacteroides fragilis CL05T00C42, a genome-scale metabolic model of Bacteroides fragilis CL05T00C42, version 2.01: 7 reactions and 16 genes.

- S-Alkyl-L-cysteine S-oxide ⇌ 2-aminoacrylic acid + Alkyl sulfenate in the cytosol. S-Alkyl-L-cysteine S-oxide alkyl-sulfenate-lyase, encoded by HMPREF1079_RS05030 or WP_005803340.1 or HMPREF1079_RS15710 or WP_005795962.1.
- 2 Aryl thiol + Hydroperoxide ⇌ H2O + alcohol + Oxidized thiol-containing reductant (R-S-S-R) in the cytosol. thiol-containing-reductant:hydroperoxide oxidoreductase, encoded by WP_005775969.1 or WP_005785789.1.
- Acetoacetate + Coenzyme M + NADP+ ⇌ CO2 + NADPH + 2-(2-Oxopropylthio)ethanesulfonate in the cytosol. 2-mercaptoethanesulfonate,acetoacetate:NADP+ oxidoreductase, encoded by WP_005785383.1.
- H2O + S-Methyl-3-phospho-1-thio-D-glycerate ⇌ H+ + S-Methyl-1-thio-D-glycerate + phosphate in the cytosol. S-Methyl-3-phospho-1-thio-D-glycerate phosphohydrolase, encoded by HMPREF1079_RS08355 or HMPREF1079_RS15185 or WP_005802549.1 or WP_005801322.1.
- ATP + GTP + H2O + sulfate → 5-adenylyl sulfate(2-) + GDP + phosphate + Diphosphate in the cytosol. Sulfate adenyltransferase (EC 2.7.7.4), encoded by HMPREF1079_RS18945 and (HMPREF1079_RS18940 or WP_005776455.1).
- H+ + NADPH + Oxidized thioredoxin ⇌ NADP+ + Reduced thioredoxin in the cytosol. Thioredoxin reductase (EC 1.8.1.9), encoded by HMPREF1079_RS15905.
- 2 Reduced glutathione + thiosulfate(2-) ⇌ Oxidized glutathione + Hydrogen sulfide + Sulfite in the cytosol. Thiosulfate thiol sulfurtransferase, encoded by WP_005801891.1.

Genes: HMPREF1079_RS05030, WP_005803340.1, HMPREF1079_RS15710, WP_005795962.1, WP_005775969.1, WP_005785789.1, WP_005785383.1, HMPREF1079_RS08355, HMPREF1079_RS15185, WP_005802549.1, WP_005801322.1, HMPREF1079_RS18945, HMPREF1079_RS18940, WP_005776455.1, HMPREF1079_RS15905, WP_005801891.1

Subsystem: Sulfur metabolism